AGORA2 Ruminococcus flavefaciens ATCC 19208: Transport, extracellular
Organism: Ruminococcus flavefaciens ATCC 19208
111 reactions and 44 genes.

reaction | equation | compartment | EC | gene rule | PMID
meso-2,6-Diaminoheptanedioate transport via proton symport, reversible | meso-2,6-Diaminoheptanedioate [extracellular space] + H+ [extracellular space] <=> meso-2,6-Diaminoheptanedioate [cytosol] + H+ [cytosol] | several | - | - | -
2-Demethylmenaquinone 8 uptake via ABC transporter | 2-Demethylmenaquinone 8 [extracellular space] + ATP [cytosol] + H2O [cytosol] => 2-Demethylmenaquinone 8 [cytosol] + ADP [cytosol] + H+ [cytosol] + phosphate [cytosol] | several | - | - | -
Acetaldehyde Reversible Transport | Acetaldehyde [extracellular space] <=> Acetaldehyde [cytosol] | several | - | - | -
acetate transporter | Acetate [extracellular space] <=> Acetate [cytosol] | several | - | - | -
Adenosylcobalamin transport via ABC system | Adenosylcobalamin [extracellular space] + ATP [cytosol] + H2O [cytosol] => Adenosylcobalamin [cytosol] + ADP [cytosol] + H+ [cytosol] + phosphate [cytosol] | several | - | g.210295.CDS.1060 and g.210295.CDS.1999 and g.210295.CDS.1991 | -
L-alanyl-L-aspartate transport via ABC system | L-alanyl-L-aspartate [extracellular space] + ATP [cytosol] + H2O [cytosol] => ADP [cytosol] + L-alanyl-L-aspartate [cytosol] + H+ [cytosol] + phosphate [cytosol] | several | - | g.210295.CDS.187 or g.210295.CDS.3027 | -
L-alanyl-L-glutamine transport via ABC system | L-alanyl-L-glutamine [extracellular space] + ATP [cytosol] + H2O [cytosol] => ADP [cytosol] + L-alanyl-L-glutamine [cytosol] + H+ [cytosol] + phosphate [cytosol] | several | - | g.210295.CDS.3027 or g.210295.CDS.187 | -
L-alanyl-L-glutamate transport via ABC system | L-alanyl-L-glutamate [extracellular space] + ATP [cytosol] + H2O [cytosol] => ADP [cytosol] + L-alanyl-L-glutamate [cytosol] + H+ [cytosol] + phosphate [cytosol] | several | - | g.210295.CDS.187 or g.210295.CDS.3027 | -
L-alanylglycine transport via ABC system | L-alanylglycine [extracellular space] + ATP [cytosol] + H2O [cytosol] => ADP [cytosol] + L-alanylglycine [cytosol] + H+ [cytosol] + phosphate [cytosol] | several | - | g.210295.CDS.3027 or g.210295.CDS.187 | -
L-alanyl-L-histidine transport via ABC system | L-alanyl-L-histidine [extracellular space] + ATP [cytosol] + H2O [cytosol] => ADP [cytosol] + L-alanyl-L-histidine [cytosol] + H+ [cytosol] + phosphate [cytosol] | several | - | g.210295.CDS.187 or g.210295.CDS.3027 | -
L-alanyl-L-leucine transport via ABC system | L-alanyl-L-leucine [extracellular space] + ATP [cytosol] + H2O [cytosol] => ADP [cytosol] + L-alanyl-L-leucine [cytosol] + H+ [cytosol] + phosphate [cytosol] | several | - | g.210295.CDS.3027 or g.210295.CDS.187 | -
L-alanyl-L-threonine transport via ABC system | L-alanyl-L-threonine [extracellular space] + ATP [cytosol] + H2O [cytosol] => ADP [cytosol] + L-alanyl-L-threonine [cytosol] + H+ [cytosol] + phosphate [cytosol] | several | - | g.210295.CDS.187 or g.210295.CDS.3027 | -
L-Alanine Reversible Transport via Proton Symport | L-alanine [extracellular space] + H+ [extracellular space] <=> L-alanine [cytosol] + H+ [cytosol] | several | - | - | -
L-arabinose transport via ABC system | L-arabinose [extracellular space] + ATP [cytosol] + H2O [cytosol] => ADP [cytosol] + L-arabinose [cytosol] + H+ [cytosol] + phosphate [cytosol] | several | 3.6.3.17 | g.210295.CDS.348 or (g.210295.CDS.924 or g.210295.CDS.78) or g.210295.CDS.161 or g.210295.CDS.665 | -
L-asparagine reversible transport via proton symport | L-asparagine [extracellular space] + H+ [extracellular space] <=> L-asparagine [cytosol] + H+ [cytosol] | several | - | - | -
Biotin transport via ABC system | ATP [cytosol] + Biotin [extracellular space] + H2O [cytosol] => ADP [cytosol] + Biotin [cytosol] + H+ [cytosol] + phosphate [cytosol] | several | - | g.210295.CDS.628 | -
butanesulfonate transport via ABC system | ATP [cytosol] + butanesulfonate [extracellular space] + H2O [cytosol] => ADP [cytosol] + butanesulfonate [cytosol] + H+ [cytosol] + phosphate [cytosol] | several | - | g.210295.CDS.1487 and unknown gene and g.210295.CDS.1249 | -
Calcium transport via proton antiport, irreversible | calcium(2+) [extracellular space] + H+ [cytosol] => calcium(2+) [cytosol] + H+ [extracellular space] | several | - | - | -
Cob(1)alamin transport via ABC system | ATP [cytosol] + Cob(I)alamin [extracellular space] + H2O [cytosol] => ADP [cytosol] + Cob(I)alamin [cytosol] + H+ [cytosol] + phosphate [cytosol] | several | 3.6.3.33 | unknown gene and g.210295.CDS.1991 and g.210295.CDS.1999 and g.210295.CDS.1060 | -
Cob(II)alamin transport via ABC system | ATP [cytosol] + Cob(II)alamin [extracellular space] + H2O [cytosol] => ADP [cytosol] + Cob(II)alamin [cytosol] + H+ [cytosol] + phosphate [cytosol] | several | - | g.210295.CDS.1060 and g.210295.CDS.1999 and g.210295.CDS.1991 | -
cadmium transport out via ABC system | ATP [cytosol] + Cadmium [cytosol] + H2O [cytosol] => ADP [cytosol] + Cadmium [extracellular space] + H+ [cytosol] + phosphate [cytosol] | several | 3.6.3.3, 3.6.3.46 | g.210295.CDS.1155 or g.210295.CDS.1707 or g.210295.CDS.3018 or g.210295.CDS.820 | -
Cellobiose transport via ATP transporter | ATP [cytosol] + cellobiose [extracellular space] + H2O [cytosol] => ADP [cytosol] + cellobiose [cytosol] + H+ [cytosol] + phosphate [cytosol] | several | - | - | -
L-cysteinylglycine transport via ABC system | ATP [cytosol] + L-cysteinylglycine [extracellular space] + H2O [cytosol] => ADP [cytosol] + L-cysteinylglycine [cytosol] + H+ [cytosol] + phosphate [cytosol] | several | - | g.210295.CDS.3027 or g.210295.CDS.187 | -
CO2 Transporter via Diffusion | CO2 [extracellular space] <=> CO2 [cytosol] | several | - | - | -
cobalt transport in/out via permease (no H+) | Co2+ [cytosol] <=> Co2+ [extracellular space] | several | - | g.210295.CDS.427 or g.210295.CDS.1116 | -
chromate transport out via proton antiport | chromate [cytosol] + H+ [extracellular space] <=> chromate [extracellular space] + H+ [cytosol] | several | - | g.210295.CDS.3095 or g.210295.CDS.3021 | -
L-cysteine reversible transport via proton symport | L-cysteine [extracellular space] + H+ [extracellular space] <=> L-cysteine [cytosol] + H+ [cytosol] | several | - | - | -
Deoxyribose transport via ABC system | ATP [cytosol] + 2-deoxy-D-ribose [extracellular space] + H2O [cytosol] => ADP [cytosol] + 2-deoxy-D-ribose [cytosol] + H+ [cytosol] + phosphate [cytosol] | several | - | unknown genes and (g.210295.CDS.2424 or g.210295.CDS.2331) | -
D-Lactate Transport via Proton Symport | H+ [extracellular space] + D-lactate [extracellular space] <=> H+ [cytosol] + D-lactate [cytosol] | several | - | - | -
ethanesulfonate transport via ABC system | ATP [cytosol] + ethanesulfonate [extracellular space] + H2O [cytosol] => ADP [cytosol] + ethanesulfonate [cytosol] + H+ [cytosol] + phosphate [cytosol] | several | - | g.210295.CDS.1249 and unknown gene and g.210295.CDS.1487 | -
ethanol reversible transport via proton symport | Ethanol [extracellular space] + H+ [extracellular space] <=> Ethanol [cytosol] + H+ [cytosol] | several | - | - | -
iron (II) transport via ABC system | ATP [cytosol] + Fe2+ [extracellular space] + H2O [cytosol] => ADP [cytosol] + Fe2+ [cytosol] + H+ [cytosol] + phosphate [cytosol] | several | - | g.210295.CDS.757 or g.210295.CDS.921 | -
iron (III) transport via ABC system | ATP [cytosol] + Fe3+ [extracellular space] + H2O [cytosol] => ADP [cytosol] + Fe3+ [cytosol] + H+ [cytosol] + phosphate [cytosol] | several | 3.6.3.30 | - | -
Folate Transport via Proton Symport | Folate [extracellular space] + H+ [extracellular space] <=> Folate [cytosol] + H+ [cytosol] | several | - | - | -
formate transport via diffusion | Formate [extracellular space] <=> Formate [cytosol] | several | - | - | -
fumarate irreversible transport via symport | Fumarate [extracellular space] + H+ [extracellular space] => Fumarate [cytosol] + H+ [cytosol] | several | - | - | -
galacturonate transport in via proton symport | D-Galacturonate [cytosol] + H+ [cytosol] <=> D-Galacturonate [extracellular space] + H+ [extracellular space] | several | - | - | -
D-glucose transport via ABC system | ATP [cytosol] + D-glucose [extracellular space] + H2O [cytosol] => ADP [cytosol] + D-glucose [cytosol] + H+ [cytosol] + phosphate [cytosol] | several | 3.6.3.17 | g.210295.CDS.348 | -
L-glutamate transport via proton symport, reversible | L-glutamate [extracellular space] + H+ [extracellular space] <=> L-glutamate [cytosol] + H+ [cytosol] | several | - | - | -
Glycyl-L-asparagine transport via ABC system | ATP [cytosol] + Glycyl-L-asparagine [extracellular space] + H2O [cytosol] => ADP [cytosol] + Glycyl-L-asparagine [cytosol] + H+ [cytosol] + phosphate [cytosol] | several | - | g.210295.CDS.187 or g.210295.CDS.3027 | -
Glycyl-L-aspartate transport via ABC system | ATP [cytosol] + Glycyl-L-aspartate [extracellular space] + H2O [cytosol] => ADP [cytosol] + Glycyl-L-aspartate [cytosol] + H+ [cytosol] + phosphate [cytosol] | several | - | g.210295.CDS.3027 or g.210295.CDS.187 | -
Gly-Cys ABC transporter | ATP [cytosol] + Gly-Cys [extracellular space] + H2O [cytosol] => ADP [cytosol] + Gly-Cys [cytosol] + H+ [cytosol] + phosphate [cytosol] | several | - | g.210295.CDS.187 or g.210295.CDS.3027 | -
Glycyl-L-glutamine transport via ABC system | ATP [cytosol] + Glycyl-L-glutamine [extracellular space] + H2O [cytosol] => ADP [cytosol] + Glycyl-L-glutamine [cytosol] + H+ [cytosol] + phosphate [cytosol] | several | - | g.210295.CDS.3027 or g.210295.CDS.187 | -
Glycyl-L-glutamate transport via ABC system | ATP [cytosol] + Glycyl-L-glutamate [extracellular space] + H2O [cytosol] => ADP [cytosol] + Glycyl-L-glutamate [cytosol] + H+ [cytosol] + phosphate [cytosol] | several | - | g.210295.CDS.187 or g.210295.CDS.3027 | -
Transport of Glycylleucine by the Apical Pept1 Amino Acid Transporters | Glycylleucine [extracellular space] + H+ [extracellular space] => Glycylleucine [cytosol] + H+ [cytosol] | several | - | g.210295.CDS.187 or g.210295.CDS.3027 | -
Glycyl-L-methionine transport via ABC system | ATP [cytosol] + Glycyl-L-methionine [extracellular space] + H2O [cytosol] => ADP [cytosol] + Glycyl-L-methionine [cytosol] + H+ [cytosol] + phosphate [cytosol] | several | - | g.210295.CDS.3027 or g.210295.CDS.187 | -
Glycyl-L-phenylalanine transport via ABC system | ATP [cytosol] + Glycylphenylalanine [extracellular space] + H2O [cytosol] => ADP [cytosol] + Glycylphenylalanine [cytosol] + H+ [cytosol] + phosphate [cytosol] | several | - | g.210295.CDS.187 or g.210295.CDS.3027 | -
Glycyl-L-proline transport via ABC system | ATP [cytosol] + Glycylproline [extracellular space] + H2O [cytosol] => ADP [cytosol] + Glycylproline [cytosol] + H+ [cytosol] + phosphate [cytosol] | several | - | g.210295.CDS.187 or g.210295.CDS.3027 | -
Glycyl-L-tyrosine transport via ABC system | ATP [cytosol] + Glycyl-L-tyrosine [extracellular space] + H2O [cytosol] => ADP [cytosol] + Glycyl-L-tyrosine [cytosol] + H+ [cytosol] + phosphate [cytosol] | several | - | g.210295.CDS.187 or g.210295.CDS.3027 | -
guanine transport in via proton symport | Guanine [extracellular space] + H+ [extracellular space] => Guanine [cytosol] + H+ [cytosol] | several | - | - | -
H2O Transport via Diffusion | H2O [extracellular space] <=> H2O [cytosol] | several | - | - | -
h2s transport (diffusion) | Hydrogen sulfide [extracellular space] <=> Hydrogen sulfide [cytosol] | several | - | - | -
hydrogen transport | Hydrogen [cytosol] <=> Hydrogen [extracellular space] | several | - | - | -
Heme transport via ABC system | ATP [cytosol] + H2O [cytosol] + Protoheme [extracellular space] => ADP [cytosol] + H+ [cytosol] + Protoheme [cytosol] + phosphate [cytosol] | several | 3.6.3.41 | - | -
hexanesulfonate transport via ABC system | ATP [cytosol] + H2O [cytosol] + hexanesulfonate [extracellular space] => ADP [cytosol] + H+ [cytosol] + hexanesulfonate [cytosol] + phosphate [cytosol] | several | - | g.210295.CDS.1249 and unknown gene and g.210295.CDS.1487 | -
Mercury (Hg+2) ABC transporter | ATP [cytosol] + H2O [cytosol] + Hg2+ [cytosol] => ADP [cytosol] + H+ [cytosol] + Hg2+ [extracellular space] + phosphate [cytosol] | several | - | g.210295.CDS.3018 or g.210295.CDS.820 or g.210295.CDS.1707 or g.210295.CDS.1155 | -
L-histidine reversible transport via proton symport | H+ [extracellular space] + L-histidine [extracellular space] <=> H+ [cytosol] + L-histidine [cytosol] | several | - | - | -
Hypoxanthine transport irreversible | Hypoxanthine [extracellular space] => Hypoxanthine [cytosol] | several | - | g.210295.CDS.2393 | -
L-isoleucine transport via ABC system | ATP [cytosol] + H2O [cytosol] + L-isoleucine [extracellular space] => ADP [cytosol] + H+ [cytosol] + L-isoleucine [cytosol] + phosphate [cytosol] | several | - | g.210295.CDS.2858 or g.210295.CDS.583 | -
isethionate transport via ABC system | ATP [cytosol] + H2O [cytosol] + Isethionic acid [extracellular space] => ADP [cytosol] + H+ [cytosol] + Isethionic acid [cytosol] + phosphate [cytosol] | several | - | unknown gene and g.210295.CDS.1249 and g.210295.CDS.1487 | -
lactose transport via ABC system (import) | ATP [cytosol] + H2O [cytosol] + Lactose [extracellular space] => ADP [cytosol] + H+ [cytosol] + Lactose [cytosol] + phosphate [cytosol] | several | - | unknown gene and g.210295.CDS.830 and unknown gene | -
L-cysteate transport via ABC system | L-cysteate(1-) [extracellular space] + ATP [cytosol] + H2O [cytosol] => L-cysteate(1-) [cytosol] + ADP [cytosol] + H+ [cytosol] + phosphate [cytosol] | several | - | g.210295.CDS.1487 and g.210295.CDS.1249 and unknown gene | -
L-leucine transport via ABC system | ATP [cytosol] + H2O [cytosol] + L-leucine [extracellular space] => ADP [cytosol] + H+ [cytosol] + L-leucine [cytosol] + phosphate [cytosol] | several | - | g.210295.CDS.2858 or g.210295.CDS.583 | -
L-leucine reversible transport via proton symport | H+ [extracellular space] + L-leucine [extracellular space] <=> H+ [cytosol] + L-leucine [cytosol] | several | - | - | -
L-Lactate Reversible Transport via Proton Symport | H+ [extracellular space] + L-lactate [extracellular space] <=> H+ [cytosol] + L-lactate [cytosol] | several | - | - | -
maltose transport via ABC system | ATP [cytosol] + H2O [cytosol] + Maltose [extracellular space] => ADP [cytosol] + H+ [cytosol] + Maltose [cytosol] + phosphate [cytosol] | several | 3.6.3.19 | g.210295.CDS.348 or (g.210295.CDS.830 and unknown genes | -
mannotriose transport via ABC transporter | ATP [cytosol] + H2O [cytosol] + mannotriose (beta-1,4) [extracellular space] => ADP [cytosol] + H+ [cytosol] + mannotriose (beta-1,4) [cytosol] + phosphate [cytosol] | several | - | - | -
Methanol Diffusion | methanol [extracellular space] <=> methanol [cytosol] | several | - | - | -
L-methionyl-L-alanine transport via ABC system | ATP [cytosol] + H2O [cytosol] + L-methionyl-L-alanine [extracellular space] => ADP [cytosol] + H+ [cytosol] + L-methionyl-L-alanine [cytosol] + phosphate [cytosol] | several | - | g.210295.CDS.3027 or g.210295.CDS.187 | -
Menaquinone Secretion/ Uptake (Menaquinone 8) | Menaquinone 8 [cytosol] <=> Menaquinone 8 [extracellular space] | several | - | - | -
manganese transport in via proton symport | H+ [extracellular space] + Mn2+ [extracellular space] => H+ [cytosol] + Mn2+ [cytosol] | several | - | - | -
MOPS transport via ABC system | ATP [cytosol] + H2O [cytosol] + 3-(n-Morpholino)Propanesulfonic Acid [extracellular space] => ADP [cytosol] + H+ [cytosol] + 3-(n-Morpholino)Propanesulfonic Acid [cytosol] + phosphate [cytosol] | several | - | g.210295.CDS.1249 and unknown gene and g.210295.CDS.1487 | -
methanesulfonate transport via ABC system (periplasm) | ATP [cytosol] + H2O [cytosol] + methanesulfonate [extracellular space] => ADP [cytosol] + H+ [cytosol] + methanesulfonate [cytosol] + phosphate [cytosol] | several | - | unknown gene and g.210295.CDS.1249 and g.210295.CDS.1487 | -
Sodium Proton Antiporter (H:Na Is 1:1) | H+ [extracellular space] + Sodium [cytosol] <=> H+ [cytosol] + Sodium [extracellular space] | several | - | g.210295.CDS.1704 or (unknown gene and g.210295.CDS.1704) | -
Nicotinamide transport by proton symport reversible | H+ [cytosol] + Nicotinamide [cytosol] <=> H+ [extracellular space] + Nicotinamide [extracellular space] | several | - | - | -
Transport of Ammonium ion | Ammonium [extracellular space] <=> Ammonium [cytosol] | several | 3.2.1.18 | - | -
NMN permease | NMN [extracellular space] => NMN [cytosol] | several | - | g.210295.CDS.2541 | -
nitrate transport via ABC system | ATP [cytosol] + H2O [cytosol] + Nitrate [extracellular space] => ADP [cytosol] + H+ [cytosol] + Nitrate [cytosol] + phosphate [cytosol] | several | - | g.210295.CDS.381 | -
O2 Transport (Diffusion) | O2 [extracellular space] <=> O2 [cytosol] | several | - | - | -
Fatty Acid Transport via Diffusion | octadecanoate (n-C18:0) [extracellular space] <=> octadecanoate (n-C18:0) [cytosol] | several | - | - | -
Lead (Pb+2) ABC transporter | ATP [cytosol] + H2O [cytosol] + Lead [cytosol] => ADP [cytosol] + H+ [cytosol] + Lead [extracellular space] + phosphate [cytosol] | several | - | g.210295.CDS.1707 or g.210295.CDS.1155 or g.210295.CDS.820 or g.210295.CDS.3018 | -
L-phenylalanine reversible transport via proton symport | H+ [extracellular space] + L-phenylalanine [extracellular space] <=> H+ [cytosol] + L-phenylalanine [cytosol] | several | - | - | -
PIt7ir | 3 Sodium [extracellular space] + phosphate [extracellular space] => 3 Sodium [cytosol] + phosphate [cytosol] | several | - | g.210295.CDS.2537 | -
Pantothenate transport via ECF transporter | ATP [cytosol] + H2O [cytosol] + (R)-Pantothenate [extracellular space] => ADP [cytosol] + H+ [cytosol] + phosphate [cytosol] + (R)-Pantothenate [cytosol] | several | - | - | -
proline transporter | Sodium [extracellular space] + L-proline [extracellular space] <=> Sodium [cytosol] + L-proline [cytosol] | several | - | g.210295.CDS.2813 | -
Pyridoxamine transport via ECF transporter | ATP [cytosol] + H2O [cytosol] + Pyridoxamine [extracellular space] => ADP [cytosol] + H+ [cytosol] + phosphate [cytosol] + Pyridoxamine [cytosol] | several | - | - | -
Pyridoxine transport via ECF transporter | ATP [cytosol] + H2O [cytosol] + Pyridoxine [extracellular space] => ADP [cytosol] + H+ [cytosol] + phosphate [cytosol] + Pyridoxine [cytosol] | several | - | - | -
Pyridoxal transport via ECF transporter | ATP [cytosol] + H2O [cytosol] + Pyridoxal [extracellular space] => ADP [cytosol] + H+ [cytosol] + phosphate [cytosol] + Pyridoxal [cytosol] | several | - | - | -
Ubiquinone-8 uptake via ABC transporter | ATP [cytosol] + H2O [cytosol] + Ubiquinone-8 [extracellular space] => ADP [cytosol] + H+ [cytosol] + phosphate [cytosol] + Ubiquinone-8 [cytosol] | several | - | - | -
riboflavin transport in via proton symport reversible | H+ [extracellular space] + Riboflavin [extracellular space] <=> H+ [cytosol] + Riboflavin [cytosol] | several | - | - | -
L-serine reversible transport via proton symport | H+ [extracellular space] + L-serine [extracellular space] <=> H+ [cytosol] + L-serine [cytosol] | several | - | - | -
Siroheme transport via ABC system | ATP [cytosol] + H2O [cytosol] + Siroheme [extracellular space] => ADP [cytosol] + H+ [cytosol] + phosphate [cytosol] + Siroheme [cytosol] | several | - | - | -
sulfate transport in via proton symport | H+ [extracellular space] + sulfate [extracellular space] <=> H+ [cytosol] + sulfate [cytosol] | several | - | g.210295.CDS.2178 | -
spermidine excretion (cytosol to extracellular) | Spermidine [cytosol] => Spermidine [extracellular space] | several | - | - | -
succinate transport via proton symport | H+ [extracellular space] + Succinate [extracellular space] <=> H+ [cytosol] + Succinate [cytosol] | several | - | - | -
sulfoacetate transport via ABC system | ATP [cytosol] + H2O [cytosol] + sulfoacetate [extracellular space] => ADP [cytosol] + H+ [cytosol] + phosphate [cytosol] + sulfoacetate [cytosol] | several | - | g.210295.CDS.1487 and g.210295.CDS.1249 and unknown gene | -
taurine transport via ABC system | ATP [cytosol] + H2O [cytosol] + Taurine [extracellular space] => ADP [cytosol] + H+ [cytosol] + phosphate [cytosol] + Taurine [cytosol] | several | 3.6.3.36 | (g.210295.CDS.1249 and unknown gene and g.210295.CDS.1487) or g.210295.CDS.381 | -
Thymidine Transport in via Proton Symport Reversible | H+ [extracellular space] + Thymidine [extracellular space] <=> H+ [cytosol] + Thymidine [cytosol] | several | - | - | -
Thiamine Transport in via Proton Antiport | H+ [cytosol] + Thiamin [extracellular space] <=> H+ [extracellular space] + Thiamin [cytosol] | several | - | - | -
L-tyrosine reversible transport via proton symport | H+ [extracellular space] + L-tyrosine [extracellular space] <=> H+ [cytosol] + L-tyrosine [cytosol] | several | - | - | -
L-valine transport via ABC system | ATP [cytosol] + H2O [cytosol] + L-valine [extracellular space] => ADP [cytosol] + H+ [cytosol] + phosphate [cytosol] + L-valine [cytosol] | several | - | g.210295.CDS.583 or g.210295.CDS.2858 | -
zinc transport via ABC system | ATP [cytosol] + H2O [cytosol] + Zinc [extracellular space] => ADP [cytosol] + H+ [cytosol] + phosphate [cytosol] + Zinc [cytosol] | several | 3.6.3.5 | g.210295.CDS.2543 and (g.210295.CDS.1960 or g.210295.CDS.2815 or g.210295.CDS.332) and g.210295.CDS.2885 | -
Major Facilitator(MFS) TCDB:2.A.1.14.6 | Chloride [extracellular space] <=> Chloride [cytosol] | several | - | - | -
Copper transport via ABC system | ATP [cytosol] + Cu2+ [extracellular space] + H2O [cytosol] => ADP [cytosol] + Cu2+ [cytosol] + H+ [cytosol] + phosphate [cytosol] | several | 3.6.3.4 | g.210295.CDS.1707 or g.210295.CDS.1155 or g.210295.CDS.820 or g.210295.CDS.3018 | -
Copper export via ATPase | ATP [cytosol] + Cu2+ [cytosol] + H2O [cytosol] => ADP [cytosol] + Cu2+ [extracellular space] + H+ [cytosol] + phosphate [cytosol] | several | 3.6.3, 3.6.3.4 | g.210295.CDS.1707 or g.210295.CDS.1155 or g.210295.CDS.3018 or g.210295.CDS.820 | -
potassium transport via uniport reversible (facilitated diffusion) | potassium [extracellular space] <=> potassium [cytosol] | several | - | - | -
potassium proton antiporter irreversible | H+ [extracellular space] + potassium [cytosol] => H+ [cytosol] + potassium [extracellular space] | several | - | g.210295.CDS.163 or g.210295.CDS.1653 or g.210295.CDS.1702 or g.210295.CDS.557 | -
magnesium transport via ABC system | ATP [cytosol] + H2O [cytosol] + magnesium [extracellular space] => ADP [cytosol] + H+ [cytosol] + magnesium [cytosol] + phosphate [cytosol] | several | 3.6.3.2 | - | -
magnesium transport in/out via permease (no H+) | magnesium [cytosol] <=> magnesium [extracellular space] | several | - | g.210295.CDS.1116 or g.210295.CDS.427 | -
D-ribose transport out via ABC system | ATP [cytosol] + H2O [cytosol] + D-ribose [cytosol] => ADP [cytosol] + H+ [cytosol] + phosphate [cytosol] + D-ribose [extracellular space] | several | - | unknown genes and (g.210295.CDS.2331 or g.210295.CDS.2424) | -
D-ribose transport via ABC system | ATP [cytosol] + H2O [cytosol] + D-ribose [extracellular space] => ADP [cytosol] + H+ [cytosol] + phosphate [cytosol] + D-ribose [cytosol] | several | 3.6.3.17 | unknown genes and (g.210295.CDS.2331 or g.210295.CDS.2424) and unknown gene | -